One subsystem of EMBL GEMs Allisonella histaminiformans DSM 15230, a genome-scale metabolic model of Allisonella histaminiformans DSM 15230: 3 reactions and 2 genes.
The model file names no subsystems; reactions are grouped by the subsystem or pathway that their identifiers have in BiGG, VMH, KEGG or MetaCyc, so a group may be only a fragment of its pathway.

1. Acetoin dehydrogenase, EC 1.1.1.303
   Nicotinamide adenine dinucleotide + R Acetoin -> H+ + Nicotinamide adenine dinucleotide - reduced + Diacetyl  (cytosol)
   Genes: WP_091362976.1

2. Acetoin dehydrogenase
   Nicotinamide adenine dinucleotide phosphate + R Acetoin -> H+ + Nicotinamide adenine dinucleotide phosphate - reduced + Diacetyl  (cytosol)
   Genes: WP_091362976.1

3. HCO3 equilibration reaction, EC 4.2.1.1
   CO2 + H2O <-> H+ + Bicarbonate  (cytosol)
   Genes: WP_091365138.1 (can also be spontaneous)

Subsystem: Butanoate metabolism